GDP-mannose biosynthesis in an organism or community that the file does not name
Subsystem of ec042 (PaulineGHG/aucomana), a genome-scale metabolic model of an organism or community that the file does not name. It holds 4 reactions and 7 genes.

reaction | equation | compartment | EC | gene rule | PMID
mannose-1-phosphate guanylyltransferase | H+ + GTP + α-D-mannose 1-phosphate → GDP-α-D-mannose + diphosphate | cytosol | - | EC042_2286 and EC042_2276 | -
glucose-6-phosphate isomerase | D-glucopyranose 6-phosphate ⇌ β-D-fructofuranose 6-phosphate | cytosol | - | EC042_4395 | -
mannose-6-phosphate isomerase | D-mannopyranose 6-phosphate ⇌ β-D-fructofuranose 6-phosphate | cytosol | - | EC042_1781 | -
phosphomannomutase | α-D-mannose 1-phosphate ⇌ D-mannopyranose 6-phosphate | cytosol | - | (EC042_2285) or (EC042_0911) or (EC042_2275) | -

Genes: EC042_2286, EC042_2276, EC042_1781, EC042_4395, EC042_2285, EC042_0911, EC042_2275